Nucleotide Salvage Pathway in an organism or community that the file does not name
Subsystem of NT5074 (franciscozorrilla/melanie_screen_GEMs), a genome-scale metabolic model of an organism or community that the file does not name. It holds 116 reactions and 49 genes.
The model file names no subsystems; reactions are grouped by the subsystem or pathway that their identifiers have in BiGG, VMH, KEGG or MetaCyc, so a group may be only a fragment of its pathway.

reaction | equation | compartment | EC | gene rule | PMID
2',3'-cyclic-nucleotide phosphodiesterase (UMP) (periplasm) | 2',3'-Cyclic UMP + H2O → 3'-UMP + H+ | periplasm | 3.1.4.16 | NZ_CP050956_1_141 | -
3'-nucleotidase (UMP) (periplasm) | 3'-UMP + H2O → Phosphate + Uridine | periplasm | 3.1.3.6 | - | -
2',3'-cyclic-nucleotide phosphodiesterase (CMP) (periplasm) | 2',3'-Cyclic CMP + H2O → 3'-cmp + H+ | periplasm | 3.1.4.16 | NZ_CP050956_1_141 | -
3'-nucleotidase (CMP) (periplasm) | 3'-cmp + H2O → Cytidine + Phosphate | periplasm | 3.1.3.6 | NZ_CP050956_1_141 | -
2',3'-cyclic-nucleotide phosphodiesterase (AMP) (periplasm) | 2',3'-Cyclic AMP + H2O → 3'-AMP + H+ | periplasm | 3.1.4.16 | NZ_CP050956_1_141 | -
3'-nucleotidase (AMP) (periplasm) | 3'-AMP + H2O → Adenosine + Phosphate | periplasm | 3.1.3.6 | NZ_CP050956_1_141 | -
2',3'-cyclic-nucleotide phosphodiesterase (GMP) (periplasm) | 2',3'-Cyclic GMP + H2O → 3'-GMP + H+ | periplasm | 3.1.4.16 | NZ_CP050956_1_141 | -
3'-nucleotidase (GMP) (periplasm) | 3'-GMP + H2O → Guanosine + Phosphate | periplasm | 3.1.3.6 | NZ_CP050956_1_141 | -
Adenylate kinase | AMP + ATP ⇌ 2 ADP | cytosol | 2.7.4.3 | NZ_CP050956_1_246 | -
Adentylate kinase (GTP) | AMP + GTP ⇌ ADP + GDP | cytosol | 2.7.4.4 | NZ_CP050956_1_246 or NZ_CP050956_1_2680 | -
Adenylate cyclase | ATP → CAMP + Diphosphate | cytosol | 4.6.1.1 | NZ_CP050956_1_3494 | -
3',5'-cyclic-nucleotide phosphodiesterase | CAMP + H2O → AMP + H+ | cytosol | 3.1.4.53 | - | -
ADPribose diphosphatase | ADPribose + H2O → AMP + 2 H+ + Alpha-D-Ribose 5-phosphate | cytosol | 3.6.1.13 | NZ_CP050956_1_2122 or NZ_CP050956_1_2610 or NZ_CP050956_1_3026 | -
AMP nucleosidase | AMP + H2O → Adenine + Alpha-D-Ribose 5-phosphate | cytosol | 3.2.2.4 | NZ_CP050956_1_3572 | -
Adenine deaminase | Adenine + H+ + H2O → Hypoxanthine + Ammonium | cytosol | 3.5.4.2 | NZ_CP050956_1_1438 | -
Hypoxanthine phosphoribosyltransferase (Hypoxanthine) | Hypoxanthine + 5-Phospho-alpha-D-ribose 1-diphosphate → IMP + Diphosphate | cytosol | 2.4.2.8 | NZ_CP050956_1_247 | -
5'-nucleotidase (IMP) | H2O + IMP → Inosine + Phosphate | cytosol | 3.1.3.5 | NZ_CP050956_1_1105 | -
Purine-nucleoside phosphorylase (Inosine) | Inosine + Phosphate ⇌ Hypoxanthine + Alpha-D-Ribose 1-phosphate | cytosol | 2.4.2.15 | NZ_CP050956_1_3544 | -
Purine-nucleoside phosphorylase (Deoxyinosine) | Deoxyinosine + Phosphate ⇌ 2-Deoxy-D-ribose 1-phosphate + Hypoxanthine | cytosol | 2.4.2.4 | NZ_CP050956_1_3544 | -
Deoxyuridine phosphorylase | Deoxyuridine + Phosphate ⇌ 2-Deoxy-D-ribose 1-phosphate + Uracil | cytosol | 2.4.2.4 | NZ_CP050956_1_3544 | -
Purine-nucleoside phosphorylase (Deoxyadenosine) | Deoxyadenosine + Phosphate ⇌ 2-Deoxy-D-ribose 1-phosphate + Adenine | cytosol | 2.4.2.1 | NZ_CP050956_1_3544 | -
Purine-nucleoside phosphorylase (Deoxyguanosine) | Deoxyguanosine + Phosphate ⇌ 2-Deoxy-D-ribose 1-phosphate + Guanine | cytosol | 2.4.2.4 | NZ_CP050956_1_3544 | -
Thymidine phosphorylase | Phosphate + Thymidine ⇌ 2-Deoxy-D-ribose 1-phosphate + Thymine | cytosol | 2.4.2.4 | - | -
Guanine deaminase | Guanine + H+ + H2O → Ammonium + Xanthine | cytosol | 3.5.4.3 | NZ_CP050956_1_3584 | -
Purine-nucleoside phosphorylase (Xanthosine) | Phosphate + Xanthosine ⇌ Alpha-D-Ribose 1-phosphate + Xanthine | cytosol | 2.4.2.1 | NZ_CP050956_1_3544 | -
Purine-nucleoside phosphorylase (Adenosine) | Adenosine + Phosphate ⇌ Adenine + Alpha-D-Ribose 1-phosphate | cytosol | 2.4.2.1 | NZ_CP050956_1_3544 | -
Adenine phosphoribosyltransferase | Adenine + 5-Phospho-alpha-D-ribose 1-diphosphate → AMP + Diphosphate | cytosol | 2.4.2.8 | NZ_CP050956_1_247 | -
Purine-nucleoside phosphorylase (Guanosine) | Guanosine + Phosphate ⇌ Guanine + Alpha-D-Ribose 1-phosphate | cytosol | 2.4.2.15 | NZ_CP050956_1_3544 | -
Guanine phosphoribosyltransferase | Guanine + 5-Phospho-alpha-D-ribose 1-diphosphate → GMP + Diphosphate | cytosol | 2.4.2.8 | NZ_CP050956_1_247 | -
Guanylate kinase (GMP:ATP) | ATP + GMP ⇌ ADP + GDP | cytosol | 2.7.4.8 | NZ_CP050956_1_2680 | -
5'-nucleotidase (GMP) | GMP + H2O → Guanosine + Phosphate | cytosol | 3.1.3.5 | NZ_CP050956_1_1105 or NZ_CP050956_1_141 | -
Pyrimidine-nucleoside phosphorylase (uracil) | Phosphate + Uridine ⇌ Alpha-D-Ribose 1-phosphate + Uracil | cytosol | 2.4.2.3 | NZ_CP050956_1_497 | -
Dihydrouracil dehydrogenase (NAD) | 5,6-dihydrouracil + NAD+ ⇌ H+ + NADH + Uracil | cytosol | 1.3.1.1 | NZ_CP050956_1_3640 | -
Uracil phosphoribosyltransferase | 5-Phospho-alpha-D-ribose 1-diphosphate + Uracil → Diphosphate + UMP | cytosol | 2.4.2.9 | NZ_CP050956_1_3620 | -
5'-nucleotidase (UMP) | H2O + UMP → Phosphate + Uridine | cytosol | 3.1.3.5 | NZ_CP050956_1_1105 or NZ_CP050956_1_141 or NZ_CP050956_1_993 | -
Uridine kinase  ATPUridine | ATP + Uridine → ADP + H+ + UMP | cytosol | 2.7.1.48 | NZ_CP050956_1_1636 or NZ_CP050956_1_3313 | -
UMP kinase | ATP + UMP ⇌ ADP + UDP | cytosol | 2.7.4.4 | NZ_CP050956_1_1876 or NZ_CP050956_1_2254 | -
Uridine kinase (GTP:Uridine) | GTP + Uridine → GDP + H+ + UMP | cytosol | 2.7.1.48 | NZ_CP050956_1_1636 or NZ_CP050956_1_3313 | -
Xanthine phosphoribosyltransferase | 5-Phospho-alpha-D-ribose 1-diphosphate + Xanthine → Diphosphate + Xanthosine 5'-phosphate | cytosol | 2.4.2.8 | NZ_CP050956_1_247 or NZ_CP050956_1_4002 | -
5'-nucleotidase (XMP) | H2O + Xanthosine 5'-phosphate → Phosphate + Xanthosine | cytosol | 3.1.3.5 | NZ_CP050956_1_1105 or NZ_CP050956_1_141 | -
Ap4A synthetase | 2 ATP + H+ → P1,P4-Bis(5'-adenosyl) tetraphosphate + Diphosphate | cytosol | 2.7.7 | NZ_CP050956_1_2670 | -
Ap4A hydrolase | P1,P4-Bis(5'-adenosyl) tetraphosphate + H2O → 2 ADP + 2 H+ | cytosol | 3.6.1.41 | - | -
ATP amine hydrolysis (spontaneous) | ATP + H+ + H2O → ITP + Ammonium | cytosol | 3.5.4.18 | none (spontaneous) | -
Adentylate kinase (ITP) | AMP + ITP ⇌ ADP + IDP | cytosol | - | NZ_CP050956_1_246 | -
Nucleoside-triphosphatase (ITP) | H2O + ITP → H+ + IDP + Phosphate | cytosol | 3.6.1.5 | NZ_CP050956_1_1882 | -
Nucleoside triphosphate pyrophosphorylase (itp) | H2O + ITP → H+ + IMP + Diphosphate | cytosol | 3.6.1.8 | NZ_CP050956_1_1474 or NZ_CP050956_1_2307 | -
CMP nucleosidase | CMP + H2O → Cytosine + Alpha-D-Ribose 5-phosphate | cytosol | 3.2.2.10 | - | -
Cytosine deaminase | Cytosine + H+ + H2O → Ammonium + Uracil | cytosol | 3.5.4.1 | NZ_CP050956_1_1035 | -
Cytidylate kinase (CMP) | ATP + CMP ⇌ ADP + CDP | cytosol | 2.7.4.25 | NZ_CP050956_1_2254 | -
Nucleoside-diphosphate kinase (ATP:CDP) | ATP + CDP ⇌ ADP + CTP | cytosol | 2.7.4.6 | NZ_CP050956_1_4148 | -
Nucleoside-triphosphatase (CTP) | CTP + H2O → CDP + H+ + Phosphate | cytosol | 3.6.1.5 | NZ_CP050956_1_1882 | -
Ribonucleoside-diphosphate reductase (CDP) | CDP + Reduced thioredoxin → DCDP + H2O + Oxidized thioredoxin | cytosol | 1.17.4.1 | NZ_CP050956_1_2002 or NZ_CP050956_1_2515 or NZ_CP050956_1_2978 | -
Cytidylate kinase (dCMP) | ATP + DCMP ⇌ ADP + DCDP | cytosol | 2.7.4.25 | NZ_CP050956_1_2254 | -
Nucleoside-diphosphate kinase (ATP:dCDP) | ATP + DCDP ⇌ ADP + DCTP | cytosol | 2.7.4.6 | NZ_CP050956_1_4148 | -
Nucleoside triphosphate pyrophosphorylase (dctp) | DCTP + H2O → DCMP + H+ + Diphosphate | cytosol | 3.6.1.65 | NZ_CP050956_1_2307 | -
5'-nucleotidase (dCMP) | DCMP + H2O → Deoxycytidine + Phosphate | cytosol | 3.1.3.89 | NZ_CP050956_1_1105 or NZ_CP050956_1_141 | -
Deoxycytidine deaminase | Deoxycytidine + H+ + H2O → Deoxyuridine + Ammonium | cytosol | 3.5.4.5 | NZ_CP050956_1_481 | -
Deoxyuridine kinase (ATP:Deoxyuridine) | ATP + Deoxyuridine → ADP + DUMP + H+ | cytosol | 2.7.1.21 | NZ_CP050956_1_3247 | -
5'-nucleotidase (dUMP) | DUMP + H2O → Deoxyuridine + Phosphate | cytosol | 3.1.3.89 | NZ_CP050956_1_1105 or NZ_CP050956_1_141 or NZ_CP050956_1_993 | -
Thymidylate synthase | DUMP + 5,10-Methylenetetrahydrofolate → 7,8-Dihydrofolate + DTMP | cytosol | 2.1.1.45 | NZ_CP050956_1_2264 | -
DTMP kinase | ATP + DTMP ⇌ ADP + DTDP | cytosol | 2.7.4.9 | - | -
Nucleoside-diphosphate kinase (ATP:dTDP) | ATP + DTDP ⇌ ADP + DTTP | cytosol | 2.7.4.6 | NZ_CP050956_1_4148 | -
Nucleoside triphosphate pyrophosphorylase (dttp) | DTTP + H2O → DTMP + H+ + Diphosphate | cytosol | 3.6.1.19 | NZ_CP050956_1_2307 | -
5'-nucleotidase (dTMP) | DTMP + H2O → Phosphate + Thymidine | cytosol | 3.1.3.89 | NZ_CP050956_1_1105 or NZ_CP050956_1_141 or NZ_CP050956_1_993 | -
Thymidine kinase (ATP:thymidine) | ATP + Thymidine → ADP + DTMP + H+ | cytosol | 2.7.1.21 | NZ_CP050956_1_3247 | -
Uridylate kinase (dUMP) | ATP + DUMP ⇌ ADP + DUDP | cytosol | 2.7.4.9 | NZ_CP050956_1_1876 or NZ_CP050956_1_2254 | -
Nucleoside-diphosphate kinase (ATP:dUDP) | ATP + DUDP ⇌ ADP + DUTP | cytosol | 2.7.4.6 | NZ_CP050956_1_4148 | -
DUTP diphosphatase | DUTP + H2O → DUMP + H+ + Diphosphate | cytosol | 3.6.1.23 | NZ_CP050956_1_1657 or NZ_CP050956_1_2307 | -
Nucleoside triphosphate pyrophosphorylase (ctp) | CTP + H2O → CMP + H+ + Diphosphate | cytosol | 3.6.1.8 | NZ_CP050956_1_2307 | -
Ribonucleoside triphosphate reductase  CTP | CTP + Reduced thioredoxin → DCTP + H2O + Oxidized thioredoxin | cytosol | 1.17.4.2 | NZ_CP050956_1_1913 | -
Ribonucleoside-triphosphate reductase (CTP) (flavodoxin) | CTP + Flavodoxin (reduced) - obsolete → DCTP + H2O + Flavodoxin (oxidized) - obsolete | cytosol | - | NZ_CP050956_1_1910 or NZ_CP050956_1_1912 or (NZ_CP050956_1_1910 and NZ_CP050956_1_1912) | -
Ribonucleoside-triphosphate reductase (CTP) (flavodoxin) | CTP + 2 Flavodoxin reduced + 2 H+ → DCTP + 2 Flavodoxin semi oxidized + H2O | cytosol | - | NZ_CP050956_1_1910 or NZ_CP050956_1_1912 or (NZ_CP050956_1_1910 and NZ_CP050956_1_1912) | -
Diguanylate cyclase | 2 GTP → 2 Diphosphate + Cyclic diguanosine monophosphate | cytosol | - | NZ_CP050956_1_1154 or NZ_CP050956_1_2015 or NZ_CP050956_1_299 or NZ_CP050956_1_3514 or NZ_CP050956_1_3877 or NZ_CP050956_1_3985 | -
GTP amine hydrolysis (spontaneous) | GTP + H+ + H2O → Ammonium + XTP | cytosol | - | none (spontaneous) | -
Nucleoside triphosphate pyrophosphorylase (xtp) | H2O + XTP → H+ + Diphosphate + Xanthosine 5'-phosphate | cytosol | 3.6.1.66 | NZ_CP050956_1_1474 | -
Guanylate cyclase | GTP → 3',5'-Cyclic GMP + Diphosphate | cytosol | 4.6.1.2 | NZ_CP050956_1_3494 | -
3',5'-cyclic-nucleotide phosphodiesterase | 3',5'-Cyclic GMP + H2O → GMP + H+ | cytosol | 3.1.4.35 | - | -
Linear diguanylate phosphodiesterase | H2O + 5-Phosphoguanylyl(3->5)guanosine → 2 GMP + H+ | cytosol | - | - | -
Nucleoside-diphosphate kinase (ATP:GDP) | ATP + GDP ⇌ ADP + GTP | cytosol | 2.7.4.6 | NZ_CP050956_1_4148 | -
Nucleoside-diphosphate kinase (ATP:UDP) | ATP + UDP ⇌ ADP + UTP | cytosol | 2.7.4.6 | NZ_CP050956_1_4148 | -
Nucleoside triphosphate pyrophosphorylase (utp) | H2O + UTP → H+ + Diphosphate + UMP | cytosol | 3.6.1.8 | NZ_CP050956_1_2307 | -
Ribonucleoside triphosphate reductase  UTP | Reduced thioredoxin + UTP → DUTP + H2O + Oxidized thioredoxin | cytosol | 1.17.4.2 | NZ_CP050956_1_1913 | -
Ribonucleoside-triphosphate reductase (UTP) (flavodoxin) | UTP + Flavodoxin (reduced) - obsolete → DUTP + H2O + Flavodoxin (oxidized) - obsolete | cytosol | - | NZ_CP050956_1_1910 or NZ_CP050956_1_1912 or (NZ_CP050956_1_1910 and NZ_CP050956_1_1912) | -
Ribonucleoside-triphosphate reductase (UTP) (flavodoxin) | 2 Flavodoxin reduced + 2 H+ + UTP → DUTP + 2 Flavodoxin semi oxidized + H2O | cytosol | - | NZ_CP050956_1_1910 or NZ_CP050956_1_1912 or (NZ_CP050956_1_1910 and NZ_CP050956_1_1912) | -
Nicotinate-nucleotide adenylyltransferase | ATP + H+ + Nicotinate D-ribonucleotide ⇌ Deamino-NAD+ + Diphosphate | cytosol | 2.7.7.18 | NZ_CP050956_1_2678 | -
5'-nucleotidase (CMP) | CMP + H2O → Cytidine + Phosphate | cytosol | 3.1.3.91 | NZ_CP050956_1_1105 or NZ_CP050956_1_141 | -
Cytidine deaminase | Cytidine + H+ + H2O → Ammonium + Uridine | cytosol | 3.5.4.5 | NZ_CP050956_1_481 | -
ATP:cytidine 5'-phosphotransferase | ATP + Cytidine → ADP + CMP + H+ | cytosol | 2.7.1.48 | NZ_CP050956_1_3313 | -
Cytidine kinase (GTP) | Cytidine + GTP → CMP + GDP + H+ | cytosol | 2.7.1.48 | NZ_CP050956_1_1636 or NZ_CP050956_1_3313 | -
5'-nucleotidase (AMP) | AMP + H2O → Adenosine + Phosphate | cytosol | 3.1.3.5 | NZ_CP050956_1_1105 or NZ_CP050956_1_141 | -
Adenosine kinase | Adenosine + ATP → ADP + AMP + H+ | cytosol | 2.7.1.74 | NZ_CP050956_1_1866 or NZ_CP050956_1_2182 or NZ_CP050956_1_246 | -
Nucleoside-triphosphatase (GTP) | GTP + H2O → GDP + H+ + Phosphate | cytosol | 3.6.5.6 | NZ_CP050956_1_1882 | -
Nucleoside triphosphate pyrophosphorylase (gtp) | GTP + H2O → GMP + H+ + Diphosphate | cytosol | 3.6.1.8 | NZ_CP050956_1_2307 | -
Nucleoside triphosphate pyrophosphorylase (atp) | ATP + H2O → AMP + H+ + Diphosphate | cytosol | 3.6.1.8 | NZ_CP050956_1_2307 | -
Ribonucleoside-diphosphate reductase (ADP) | ADP + Reduced thioredoxin → DADP + H2O + Oxidized thioredoxin | cytosol | 1.17.4.1 | NZ_CP050956_1_2002 or NZ_CP050956_1_2515 or NZ_CP050956_1_2978 | -
Deoxyadenylate kinase | ATP + DAMP ⇌ ADP + DADP | cytosol | 2.7.4.3 | NZ_CP050956_1_246 or NZ_CP050956_1_436 | -
Nucleoside-diphosphate kinase (ATP:dADP) | ATP + DADP ⇌ ADP + DATP | cytosol | 2.7.4.6 | NZ_CP050956_1_4148 | -
DATP amine hydrolysis (spontaneous) | DATP + H+ + H2O → DITP + Ammonium | cytosol | - | none (spontaneous) | -
Nucleoside-triphosphatase (dITP) | DITP + H2O → DIDP + H+ + Phosphate | cytosol | - | - | -
Nucleoside triphosphate pyrophosphorylase (ditp) | DITP + H2O → DIMP + H+ + Diphosphate | cytosol | 3.6.1.66 | NZ_CP050956_1_1474 or NZ_CP050956_1_2307 | -
5'-nucleotidase (dIMP) | DIMP + H2O → Deoxyinosine + Phosphate | cytosol | - | NZ_CP050956_1_1105 | -
Nucleoside triphosphate pyrophosphorylase (datp) | DATP + H2O → DAMP + H+ + Diphosphate | cytosol | 3.6.1.19 | NZ_CP050956_1_2307 | -
5'-nucleotidase (dAMP) | DAMP + H2O → Deoxyadenosine + Phosphate | cytosol | 3.1.3.89 | NZ_CP050956_1_1105 or NZ_CP050956_1_141 | -
Ribonucleoside-diphosphate reductase (GDP) | GDP + Reduced thioredoxin → DGDP + H2O + Oxidized thioredoxin | cytosol | 1.17.4.1 | NZ_CP050956_1_2002 or NZ_CP050956_1_2515 or NZ_CP050956_1_2978 | -
Deoxyguanylate kinase (dGMP:ATP) | ATP + DGMP ⇌ ADP + DGDP | cytosol | 2.7.4.8 | NZ_CP050956_1_2680 | -
Nucleoside-diphosphate kinase (ATP:dGDP) | ATP + DGDP ⇌ ADP + DGTP | cytosol | 2.7.4.6 | NZ_CP050956_1_4148 | -
Nucleoside triphosphate pyrophosphorylase (dgtp) | DGTP + H2O → DGMP + H+ + Diphosphate | cytosol | 3.6.1.19 | NZ_CP050956_1_2307 | -
5'-nucleotidase (dGMP) | DGMP + H2O → Deoxyguanosine + Phosphate | cytosol | 3.1.3.89 | NZ_CP050956_1_1105 or NZ_CP050956_1_141 | -
Nucleoside triphosphate tripolyhydrolase | DGTP + H2O → Deoxyguanosine + Inorganic triphosphate | cytosol | 3.1.5.1 | NZ_CP050956_1_1883 | -
Ribonucleoside-diphosphate reductase (UDP) | Reduced thioredoxin + UDP → DUDP + H2O + Oxidized thioredoxin | cytosol | 1.17.4.1 | NZ_CP050956_1_2002 or NZ_CP050956_1_2515 or NZ_CP050956_1_2978 | -
Ribonucleoside triphosphate reductase  ATP | ATP + Reduced thioredoxin → DATP + H2O + Oxidized thioredoxin | cytosol | 1.17.4.2 | NZ_CP050956_1_1913 | -
Ribonucleoside-triphosphate reductase (ATP) (flavodoxin) | ATP + Flavodoxin (reduced) - obsolete → DATP + H2O + Flavodoxin (oxidized) - obsolete | cytosol | - | NZ_CP050956_1_1910 or NZ_CP050956_1_1912 or (NZ_CP050956_1_1910 and NZ_CP050956_1_1912) | -
Ribonucleoside-triphosphate reductase (ATP) (flavodoxin) | ATP + 2 Flavodoxin reduced + 2 H+ → DATP + 2 Flavodoxin semi oxidized + H2O | cytosol | - | NZ_CP050956_1_1910 or NZ_CP050956_1_1912 or (NZ_CP050956_1_1910 and NZ_CP050956_1_1912) | -
Ribonucleoside triphosphate reductase  GTP | GTP + Reduced thioredoxin → DGTP + H2O + Oxidized thioredoxin | cytosol | 1.17.4.2 | NZ_CP050956_1_1913 | -
Ribonucleoside-triphosphate reductase (GTP) (flavodoxin) | GTP + Flavodoxin (reduced) - obsolete → DGTP + H2O + Flavodoxin (oxidized) - obsolete | cytosol | - | NZ_CP050956_1_1910 or NZ_CP050956_1_1912 or (NZ_CP050956_1_1910 and NZ_CP050956_1_1912) | -
Ribonucleoside-triphosphate reductase (GTP) (flavodoxin) | 2 Flavodoxin reduced + GTP + 2 H+ → DGTP + 2 Flavodoxin semi oxidized + H2O | cytosol | - | NZ_CP050956_1_1910 or NZ_CP050956_1_1912 or (NZ_CP050956_1_1910 and NZ_CP050956_1_1912) | -